One subsystem of Pseudomonas_E_yamanorum_MAG_01__testmultiplegenomes_RAST_fbamodel_SEED_model (TheMEMOLab/SalmonMicrobialGenomeAtlas_SMGA), a genome-scale metabolic model of an organism or community that the file does not name: 4 reactions and 5 genes.
The model file names no subsystems; reactions are grouped by the subsystem or pathway that their identifiers have in BiGG, VMH, KEGG or MetaCyc, so a group may be only a fragment of its pathway.

1. GTP:alpha-D-mannose-1-phosphate guanylyltransferase, EC 2.7.7.13
   GTP + D-Mannose1-phosphate -> PPi + GDP-mannose  (cytosol_0)
   Genes: Pseudomonas_E_yamanorum_MAG_01__testmultiplegenomes.RAST.CDS.2675 or Pseudomonas_E_yamanorum_MAG_01__testmultiplegenomes.RAST.CDS.3023 or Pseudomonas_E_yamanorum_MAG_01__testmultiplegenomes.RAST.CDS.1615

2. GDP-D-mannose:NAD+ 6-oxidoreductase, EC 1.1.1.132
   H2O + 2 NAD + GDP-mannose <-> 2 NADH + 3 H+ + GDP-D-mannuronate  (cytosol_0)
   Genes: Pseudomonas_E_yamanorum_MAG_01__testmultiplegenomes.RAST.CDS.2309

3. GDP:D-mannose-1-phosphate guanylyltransferase, EC 2.7.7.22
   GDP + D-Mannose1-phosphate -> Phosphate + GDP-mannose  (cytosol_0)
   Genes: Pseudomonas_E_yamanorum_MAG_01__testmultiplegenomes.RAST.CDS.2675 or Pseudomonas_E_yamanorum_MAG_01__testmultiplegenomes.RAST.CDS.1615 or Pseudomonas_E_yamanorum_MAG_01__testmultiplegenomes.RAST.CDS.3023

4. D-Mannitol:NAD+ 2-oxidoreductase, EC 1.1.1.11, 1.1.1.124, 1.1.1.138
   NAD + D-Mannitol <-> NADH + H+ + D-Fructose  (cytosol_0)
   Genes: Pseudomonas_E_yamanorum_MAG_01__testmultiplegenomes.RAST.CDS.2550

Subsystem: Fructose and mannose metabolism